One subsystem of Shewanella_amazonensis_SB2B_SEED_model (yw595/SEED), a genome-scale metabolic model of Shewanella amazonensis SB2B: 8 reactions and 8 genes.

reaction | equation | compartment | EC | gene rule | PMID
ADPribose ribophosphohydrolase | H2O + ADPribose -> AMP + ribose-5-phosphate | cytosol | 3.6.1.13 | peg.3145 | -
L-aspartate oxidase | O2 + L-Aspartate -> H2O2 + H+ + Iminoaspartate | cytosol | 1.4.3.16 | peg.910 | -
quinolinate synthase | Glycerone-phosphate + Iminoaspartate -> 2 H2O + Phosphate + H+ + Quinolinate | cytosol | 2.5.1.72 | peg.1772 | -
Nicotinate-nucleotide:pyrophosphate phosphoribosyltransferase | 2 H+ + PRPP + Quinolinate -> CO2 + PPi + Nicotinate ribonucleotide | cytosol | 2.4.2.19 | peg.385 | -
ATP:nicotinamide-nucleotide adenylyltransferase | ATP + Nicotinate ribonucleotide <-> PPi + Deamido-NAD | cytosol | 2.7.7.18 | peg.2668 | -
Deamino-NAD+:ammonia ligase (AMP-forming) | ATP + NH3 + Deamido-NAD -> NAD + PPi + AMP | cytosol | 6.3.1.5, 6.3.5.1 | peg.1602 | -
ATP:NAD+ 2'-phosphotransferase | ATP + NAD <-> NADP + ADP | cytosol | 2.7.1.23 | peg.2513 | -
L-tryptophan:oxygen 2,3-oxidoreductase (decyclizing) | O2 + L-Tryptophan -> N-Formylkynurenine | cytosol | 1.13.11.11 | peg.3535 | -

Genes: peg.3145, peg.1772, peg.2668, peg.385, peg.1602, peg.910, peg.2513, peg.3535

Subsystem: NAD and NADP cofactor biosynthesis global